blankName (saracardoso/Metabolic_Models): Cholesterol biosynthesis 1 (Bloch pathway)
Organism: Homo sapiens
27 reactions and 21 genes.

- 2 H+ + HMG-CoA + 2 NADPH -> (R)-mevalonate + CoA + 2 NADP+ in the cytosol. MAR01440 (EC 1.1.1.34), encoded by HMGCR. PMID 10698924, 11108725, 12454262, 3745272, 3883347.
- (R)-mevalonate + ATP -> (R)-5-phosphomevalonate + ADP + H+ in the cytosol. MAR01445 (EC 2.7.1.36), encoded by MVK. PMID 1377680, 14730012, 11108725, 11111075, 12121718, 14730012, 17180682, 7904598.
- (R)-5-diphosphomevalonate + ADP <-> (R)-5-phosphomevalonate + ATP in the cytosol. MAR01448 (EC 2.7.4.2), encoded by PMVK. PMID 16519518, 14729858, 10191291, 11108725, 12121718, 14729858, 17180682, 8663599.
- isopentenyl-pPP -> dimethylallyl-PP in the cytosol. MAR01454 (EC 5.3.3.2), encoded by IDI1 or IDI2. PMID 8806705, 11108725, 12121718, 17180682, 8806705.
- PPi + presqualene-PP <-> 2 farnesyl-PP in the cytosol. MAR01465 (EC 2.5.1.21), encoded by FDFT1. PMID 10896663, 11108725, 1527001, 17180682, 7864626, 8509416.
- H+ + NADPH + presqualene-PP -> NADP+ + PPi + squalene in the cytosol. MAR01467 (EC 2.5.1.21), encoded by FDFT1. PMID 10896663, 10449533, 1527001, 7864626, 8509416.
- H+ + NADPH + O2 + squalene -> H2O + NADP+ + squalene 2,3-oxide in the cytosol. MAR01470 (EC 1.14.13.132), encoded by SQLE. PMID 10666321, 10484604, 10666321, 11108725, 7946524, 8993542.
- squalene 2,3-oxide -> lanosterol in the cytosol. MAR01473 (EC 5.4.99.7), encoded by LSS. PMID 8593458, 5918048, 10484604, 11108725, 7639730, 7946524, 8993542.
- H+ + lanosterol + NADPH + O2 -> 4,4-dimethyl-14alpha-hydroxymethyl-5alpha-cholesta-8,24-dien-3beta-ol + H2O + NADP+ in the cytosol. MAR01477 (EC 1.14.13.70), encoded by CYP51A1. Closed in the default model.
- 4,4-dimethyl-14alpha-hydroxymethyl-5alpha-cholesta-8,24-dien-3beta-ol + H+ + NADPH + O2 -> 4,4-dimethyl-14alpha-formyl-5alpha-cholesta-8,24-dien-3beta-ol + 2 H2O + NADP+ in the cytosol. MAR01478 (EC 1.14.13.70), encoded by CYP51A1. Closed in the default model.
- 4,4-dimethyl-14alpha-formyl-5alpha-cholesta-8,24-dien-3beta-ol + NADPH + O2 -> 4,4-dimethyl-5alpha-cholesta-8,14,24-trien-3beta-ol + formate + H2O + NADP+ in the cytosol. MAR01479 (EC 1.14.13.70), encoded by CYP51A1. PMID 11111101. Closed in the default model.
- 4,4-dimethyl-5alpha-cholesta-8,14,24-trien-3beta-ol + H+ + NADPH -> 14-demethyllanosterol + NADP+ in the cytosol. MAR01484 (EC 1.3.1.70), encoded by LBR or TM7SF2. PMID 16784888, 11969204, 7946524.
- 14-demethyllanosterol + H+ + NADPH + O2 -> 4alpha-hydroxymethyl-4beta-methyl-5alpha-cholesta-8,24-dien-3beta-ol + H2O + NADP+ in the cytosol. MAR01490 (EC 1.14.13.72), encoded by MSMO1 or FAXDC2.
- 4alpha-hydroxymethyl-4beta-methyl-5alpha-cholesta-8,24-dien-3beta-ol + H+ + NADPH + O2 -> 4alpha-formyl-4beta-methyl-5alpha-cholesta-8,24-dien-3beta-ol + 2 H2O + NADP+ in the cytosol. MAR01493 (EC 1.14.13.72), encoded by MSMO1 or FAXDC2.
- 4alpha-formyl-4beta-methyl-5alpha-cholesta-8,24-dien-3beta-ol + H+ + NADPH + O2 -> 4alpha-carboxy-4beta-methyl-5alpha-cholesta-8,24-dien-3beta-ol + H2O + NADP+ in the cytosol. MAR01494 (EC 1.14.13.72), encoded by MSMO1 or FAXDC2.
- 4alpha-carboxy-4beta-methyl-5alpha-cholesta-8,24-dien-3beta-ol + NADP+ -> 3-keto-4-methylzymosterol + CO2 + H+ + NADPH in the cytosol. MAR01495 (EC 1.1.1.170), encoded by NSDHL or MAGEA2B or MAGEA2. PMID 10369263, 11969204, 12837764, 14506130, 7946524.
- 3-keto-4-methylzymosterol + 3 H+ + NADP+ <-> 4alpha-methylzymosterol + NADPH in the cytosol. MAR01500 (EC 1.1.1.270), encoded by HSD17B7. PMID 11969204, 10544267, 12732193, 12829805.
- 4alpha-methylzymosterol + H+ + NADPH + O2 -> 4alpha-hydroxymethyl-5alpha-cholesta-8,24-dien-3beta-ol + H2O + NADP+ in the cytosol. MAR01502 (EC 1.14.13.72), encoded by MSMO1 or FAXDC2.
- 4alpha-hydroxymethyl-5alpha-cholesta-8,24-dien-3beta-ol + H+ + NADPH + O2 -> 4alpha-formyl-5alpha-cholesta-8,24-dien-3beta-ol + 2 H2O + NADP+ in the cytosol. MAR01503 (EC 1.14.13.72), encoded by MSMO1 or FAXDC2.
- 4alpha-formyl-5alpha-cholesta-8,24-dien-3beta-ol + H+ + NADPH + O2 -> 4alpha-carboxy-5alpha-cholesta-8,24-dien-3beta-ol + H2O + NADP+ in the cytosol. MAR01504 (EC 1.14.13.72), encoded by MSMO1 or FAXDC2.
- 4alpha-carboxy-5alpha-cholesta-8,24-dien-3beta-ol + NADP+ -> 5alpha-cholesta-8,24-dien-3-one + CO2 + H+ + NADPH in the cytosol. MAR01505 (EC 1.1.1.170), encoded by NSDHL. PMID 14506130.
- 5alpha-cholesta-8,24-dien-3-one + H+ + NADPH -> NADP+ + zymosterol in the cytosol. MAR01509 (EC 1.1.1.270), encoded by HSD17B7. PMID 11969204.
- zymosterol -> 5alpha-cholesta-7,24-dien-3beta-ol in the cytosol. MAR01512 (EC 5.3.3.5), encoded by EBP. PMID 10391218, 10391219, 12133002, 2422166, 7946524.
- 5alpha-cholesta-7,24-dien-3beta-ol + H+ + NADPH + O2 -> 7-dehydrodesmosterol + 2 H2O + NADP+ in the cytosol. MAR01516 (EC 1.14.21.6), encoded by SC5D. PMID 12189593, 12812989, 11969204.
- 7-dehydrodesmosterol + H+ + NADPH -> desmosterol + NADP+ in the cytosol. MAR01519 (EC 1.3.1.21), encoded by DHCR7. PMID 9465114, 15670717, 9465114, 11111101.
- desmosterol + H+ + NADPH -> cholesterol + NADP+ in the cytosol. MAR01526 (EC 1.3.1.72), encoded by DHCR24. PMID 11519011, 15670717, 7946524, 9465114.
- 4alpha-carboxy-4beta-methyl-5alpha-cholesta-8,24-dien-3beta-ol + NAD+ -> 3-keto-4-methylzymosterol + CO2 + H+ + NADH in the cytosol. MAR01496 (EC 1.1.1.170), encoded by NSDHL. PMID 14506130, 10369263, 11969204, 12837764, 14506130, 7946524.